Pathway: Microbial metabolism in diverse environments - Azospirillum thiophilum (part 2 of 3)
KEGG pathway ati01120
Organism: Azospirillum thiophilum (Prokaryotes > Bacteria > Alphaproteobacteria > Azospirillum)
Projected from a reference pathway through KEGG orthologs, so not all of it need apply to this organism.

Further reactions:
- 5-Aminopentanoate <=> 5-Oxopentanoate. 5-Aminopentanoate + 2-Oxoglutarate <=> 5-Oxopentanoate + L-Glutamate (R02274, EC 2.6.1.48). Catalysed by 4-aminobutyrate aminotransferase / (S)-3-amino-2-methylpropionate transaminase / 5-aminovalerate transaminase: AL072_15340.
- 5-Oxopentanoate <=> Glutarate. 5-Oxopentanoate + NAD+ + H2O <=> Glutarate + NADH + H+ (R02401, EC 1.2.1.20). Catalysed by succinate-semialdehyde dehydrogenase / glutarate-semialdehyde dehydrogenase: gabD (AL072_15335), AL072_22470.
- Glutarate <=> Glutaryl-CoA. Glutarate + Succinyl-CoA <=> Glutaryl-CoA + Succinate (R13035, EC 2.8.3.-). Catalysed by glutaryl-CoA transferase: AL072_15345.
- Glutaryl-CoA <=> Crotonoyl-CoA. Glutaryl-CoA + Electron-transferring flavoprotein <=> Crotonoyl-CoA + Reduced electron-transferring flavoprotein + CO2 (R02488, EC 1.3.8.6). Catalysed by glutaryl-CoA dehydrogenase: AL072_24330.
- L-Lysine <=> D-Lysine (R00460, EC 5.1.1.10). Catalysed by amino-acid racemase: AL072_30485.
- Delta1-Piperideine-2-carboxylate <=> L-Pipecolate. L-Pipecolate + NADP+ <=> Delta1-Piperideine-2-carboxylate + NADPH + H+ (R02203, EC 1.5.1.1). Catalysed by 1-piperideine-2-carboxylate/1-pyrroline-2-carboxylate reductase [NAD(P)H]: AL072_25090.
- L-Pipecolate <=> (S)-2,3,4,5-Tetrahydropyridine-2-carboxylate. (S)-2,3,4,5-Tetrahydropyridine-2-carboxylate <=> L-Pipecolate (R08414). Catalysed by L-pipecolate oxidase: AL072_18505.
- L-2-Aminoadipate 6-semialdehyde <=> L-2-Aminoadipate (R13037). Catalysed by L-aminoadipate-semialdehyde dehydrogenase: AL072_14445.
- trans-3-Hydroxycinnamate <=> trans-2,3-Dihydroxycinnamate. trans-3-Hydroxycinnamate + Oxygen + NADH + H+ <=> trans-2,3-Dihydroxycinnamate + H2O + NAD+ (R06787, EC 1.14.13.127). Catalysed by 3-(3-hydroxy-phenyl)propionate hydroxylase: AL072_06585.
- CO2 <=> Formylmethanofuran. Formylmethanofuran + 2 Oxidized ferredoxin + H2O <=> Methanofuran + 2 Reduced ferredoxin + CO2 + 2 H+ (R03015, EC 1.2.7.12). Catalysed by formylmethanofuran dehydrogenase subunit A: AL072_27055; formylmethanofuran dehydrogenase subunit B: AL072_27060; formylmethanofuran dehydrogenase subunit C: AL072_27045.
- Formylmethanofuran <=> 5-Formyl-5,6,7,8-tetrahydromethanopterin. Formylmethanofuran + 5,6,7,8-Tetrahydromethanopterin <=> Methanofuran + 5-Formyl-5,6,7,8-tetrahydromethanopterin (R03390, EC 2.3.1.101). Catalysed by formylmethanofuran--tetrahydromethanopterin N-formyltransferase: AL072_27050.
- 5-Formyl-5,6,7,8-tetrahydromethanopterin <=> 5,10-Methenyltetrahydromethanopterin. 5,10-Methenyltetrahydromethanopterin + H2O <=> 5-Formyl-5,6,7,8-tetrahydromethanopterin + H+ (R03464, EC 3.5.4.27). Catalysed by methenyltetrahydromethanopterin cyclohydrolase: AL072_27075.
- Acetate <=> Acetyl-CoA. ATP + Acetate + CoA <=> AMP + Diphosphate + Acetyl-CoA (R00235, EC 6.2.1.1). Catalysed by acetyl-CoA synthetase: AL072_06775, AL072_19860, AL072_21690, AL072_28255.
- CO2 <=> Formate. CO2 + Hydrogen <=> Formate (R12754, EC 1.17.98.5). Catalysed by formate dehydrogenase (hydrogenase) / hydrogen-dependent carbon dioxide reductase: AL072_26625.
- 10-Formyltetrahydrofolate <=> 5,10-Methenyltetrahydrofolate. 5,10-Methenyltetrahydrofolate + H2O <=> 10-Formyltetrahydrofolate + H+ (R01655, EC 3.5.4.9). Catalysed by methylenetetrahydrofolate dehydrogenase (NADP+) / methenyltetrahydrofolate cyclohydrolase: AL072_03465.
- 5,10-Methenyltetrahydrofolate <=> 5,10-Methylenetetrahydrofolate. 5,10-Methylenetetrahydrofolate + NADP+ <=> 5,10-Methenyltetrahydrofolate + NADPH (R01220, EC 1.5.1.5). Catalysed by methylenetetrahydrofolate dehydrogenase (NADP+) / methenyltetrahydrofolate cyclohydrolase: AL072_03465.
- 5,10-Methylenetetrahydrofolate <=> 5-Methyltetrahydrofolate. 5-Methyltetrahydrofolate + NAD+ <=> 5,10-Methylenetetrahydrofolate + NADH + H+ (R07168, EC 1.5.1.54). Catalysed by methylenetetrahydrofolate reductase (NADH): AL072_00270.
- (2R)-3-Sulfolactate <=> 3-Sulfopyruvate. (2R)-3-Sulfolactate + NAD+ <=> 3-Sulfopyruvate + NADH + H+ (R07136, EC 1.1.1.37). Catalysed by malate dehydrogenase: AL072_02315.
- D-Galactonate <=> 2-Dehydro-3-deoxy-D-galactonate. D-Galactonate <=> 2-Dehydro-3-deoxy-D-galactonate + H2O (R03033, EC 4.2.1.6). Catalysed by galactonate dehydratase: AL072_26840.
- L-Aspartate <=> 4-Phospho-L-aspartate. ATP + L-Aspartate <=> ADP + 4-Phospho-L-aspartate (R00480, EC 2.7.2.4). Catalysed by aspartate kinase: AL072_03660.
- 4-Phospho-L-aspartate <=> L-Aspartate 4-semialdehyde. L-Aspartate 4-semialdehyde + Orthophosphate + NADP+ <=> 4-Phospho-L-aspartate + NADPH + H+ (R02291, EC 1.2.1.11). Catalysed by aspartate-semialdehyde dehydrogenase: AL072_06965, AL072_11790.
- 3-Oxopropanoate <=> Acetyl-CoA. 3-Oxopropanoate + CoA + NAD+ <=> Acetyl-CoA + CO2 + NADH + H+ (R00705, EC 1.2.1.18, 1.2.1.27). Catalysed by malonate-semialdehyde dehydrogenase (acetylating) / methylmalonate-semialdehyde dehydrogenase: AL072_18620, AL072_20260, AL072_23030.
- 3-Oxopropanoate <=> Acetyl-CoA. 3-Oxopropanoate + CoA + NADP+ <=> Acetyl-CoA + CO2 + NADPH + H+ (R00706, EC 1.2.1.18). Catalysed by malonate-semialdehyde dehydrogenase (acetylating) / methylmalonate-semialdehyde dehydrogenase: AL072_18620, AL072_20260, AL072_23030.
- D-Fructose 6-phosphate <=> D-Fructose 1,6-bisphosphate. ATP + D-Fructose 6-phosphate <=> ADP + D-Fructose 1,6-bisphosphate (R00756, EC 2.7.1.11). Catalysed by ATP-dependent phosphofructokinase / diphosphate-dependent phosphofructokinase: AL072_11070.
- 6-Phospho-D-gluconate <=> 2-Dehydro-3-deoxy-6-phospho-D-gluconate. 6-Phospho-D-gluconate <=> 2-Dehydro-3-deoxy-6-phospho-D-gluconate + H2O (R02036, EC 4.2.1.12). Catalysed by phosphogluconate dehydratase: AL072_14170.
- 2-Oxo-2,3-dihydrofuran-5-acetate <=> 3-Oxoadipate. 2-Oxo-2,3-dihydrofuran-5-acetate + H2O <=> 3-Oxoadipate (R02991, EC 3.1.1.24). Catalysed by 3-oxoadipate enol-lactonase: AL072_23780.
- Methanol <=> Formaldehyde. Methanol + 2 Ferricytochrome cL <=> Formaldehyde + 2 Ferrocytochrome cL + 2 H+ (R01146, EC 1.1.2.10, 1.1.2.7). Catalysed by methanol dehydrogenase (cytochrome c) subunit 1: AL072_18670; methanol dehydrogenase (cytochrome c) subunit 2: AL072_18685; lanthanide-dependent methanol dehydrogenase: AL072_26995.
- Thiosulfate <=> Tetrathionate. 2 Thiosulfate + 2 Ferricytochrome c <=> Tetrathionate + 2 Ferrocytochrome c (R00029, EC 1.8.2.2). Catalysed by thiosulfate dehydrogenase: AL072_21805.
- Thiosulfate <=> Sulfate. Thiosulfate + 5 H2O + 8 Ferricytochrome c <=> 2 Sulfate + 8 Ferrocytochrome c + 10 H+ (R10151). Catalysed by L-cysteine S-thiosulfotransferase: AL072_28020; L-cysteine S-thiosulfotransferase: AL072_28025; S-sulfosulfanyl-L-cysteine sulfohydrolase: AL072_28030; sulfane dehydrogenase subunit SoxC: AL072_28000; sulfur-oxidizing protein SoxY: AL072_20105, AL072_27090, AL072_28010; sulfur-oxidizing protein SoxZ: AL072_28015; S-disulfanyl-L-cysteine oxidoreductase SoxD: AL072_28005.
- Nitric oxide <=> Nitrous oxide. 2 Nitric oxide + 2 Ferrocytochrome c + 2 H+ <=> Nitrous oxide + 2 Ferricytochrome c + H2O (R00294, EC 1.7.2.5). Catalysed by nitric oxide reductase subunit C: AL072_17295; nitric oxide reductase subunit B: AL072_17300.
- Acetaldehyde <=> Acetate. Acetaldehyde + NAD+ + H2O <=> Acetate + NADH + H+ (R00710, EC 1.2.1.3). Catalysed by aldehyde dehydrogenase (NAD+): AL072_27450, AL072_30455.
- Acetate <=> Acetyl-CoA. ATP + Acetate + CoA <=> ADP + Acetyl-CoA + Orthophosphate (R00229, EC 6.2.1.13). Catalysed by acetate---CoA ligase (ADP-forming): AL072_22445, AL072_25845.
- Acetaldehyde <=> Acetate. Acetaldehyde + NADP+ + H2O <=> Acetate + NADPH + H+ (R00711, EC 1.2.1.-). Catalysed by aldehyde dehydrogenase: AL072_23940.
- Acetylene <=> Ethylene. Acetylene + Reduced ferredoxin + 2 H+ + ATP + H2O <=> Ethylene + Oxidized ferredoxin + ADP + Orthophosphate (R05496, EC 1.18.6.1). Catalysed by nitrogenase molybdenum-iron protein alpha chain: AL072_00485; nitrogenase iron protein NifH: nifH (AL072_00480); nitrogenase molybdenum-iron protein beta chain: AL072_00490.
- Glycolate <=> Glyoxylate. Glycolate + NADP+ <=> Glyoxylate + NADPH + H+ (R00465, EC 1.1.1.79). Catalysed by glyoxylate/hydroxypyruvate reductase: AL072_02975.
- Glycolate <=> Glyoxylate. Glycolate + Oxygen <=> Glyoxylate + Hydrogen peroxide (R00475, EC 1.1.3.15). Catalysed by glycolate dehydrogenase FAD-linked subunit: AL072_01910; glycolate dehydrogenase FAD-binding subunit: AL072_01905; glycolate dehydrogenase iron-sulfur subunit: AL072_01900.
- Glycolate <=> Glyoxylate. Glycolate + Acceptor <=> Glyoxylate + Reduced acceptor (R00476, EC 1.1.99.14). Catalysed by glycolate dehydrogenase FAD-linked subunit: AL072_01910; glycolate dehydrogenase FAD-binding subunit: AL072_01905; glycolate dehydrogenase iron-sulfur subunit: AL072_01900.
- Glycolate <=> Glyoxylate. Glycolate + NAD+ <=> Glyoxylate + NADH + H+ (R00717, EC 1.1.1.26, 1.1.1.29). Catalysed by glyoxylate reductase: AL072_05435; glycerate dehydrogenase: AL072_26075.
- Fumarate + Acetoacetate <=> 4-Fumarylacetoacetate. Acetoacetate + Fumarate <=> 4-Fumarylacetoacetate + H2O (R01364, EC 3.7.1.2). Catalysed by fumarylacetoacetate (FAA) hydrolase: AL072_06605.
- (S)-Malate <=> Glyoxylate. (S)-Malate + CoA <=> Acetyl-CoA + H2O + Glyoxylate (R00472, EC 2.3.3.9). Catalysed by malate synthase: AL072_05955, AL072_15760.
- Pyruvate <=> Phosphoenolpyruvate. ATP + Pyruvate <=> ADP + Phosphoenolpyruvate (R00200, EC 2.7.1.40). Catalysed by pyruvate kinase: AL072_13765, AL072_19425, AL072_20890, AL072_23270.
- Phosphonoacetaldehyde <=> Acetaldehyde. Phosphonoacetaldehyde + H2O <=> Acetaldehyde + Orthophosphate (R00747, EC 3.11.1.1). Catalysed by phosphonoacetaldehyde hydrolase: AL072_19340.
- Pyruvate <=> Acetyl-CoA. Pyruvate + CoA + NAD+ <=> Acetyl-CoA + CO2 + NADH + H+ (R00209, EC 1.2.1.104). Catalysed by pyruvate dehydrogenase E1 component subunit alpha: AL072_12265; pyruvate dehydrogenase E1 component subunit beta: AL072_12260; pyruvate dehydrogenase E1 component: AL072_28090; dihydrolipoyl dehydrogenase: AL072_06405, AL072_12245, AL072_18795; pyruvate dehydrogenase E2 component (dihydrolipoyllysine-residue acetyltransferase): AL072_00340, AL072_12255.
- Pyruvate <=> Acetyl-CoA. Acetyl-CoA + Formate <=> CoA + Pyruvate (R00212, EC 2.3.1.54). Catalysed by formate C-acetyltransferase: AL072_16675.
- Succinate semialdehyde <=> Succinate. Succinate semialdehyde + NAD+ + H2O <=> Succinate + NADH + H+ (R00713, EC 1.2.1.16). Catalysed by succinate-semialdehyde dehydrogenase / glutarate-semialdehyde dehydrogenase: gabD, AL072_22470.
- Succinate semialdehyde <=> Succinate. Succinate semialdehyde + NADP+ + H2O <=> Succinate + NADPH + H+ (R00714, EC 1.2.1.16, 1.2.1.79). Catalysed by succinate-semialdehyde dehydrogenase / glutarate-semialdehyde dehydrogenase: gabD, AL072_22470.
- (S)-3-Hydroxybutanoyl-CoA <=> Acetoacetyl-CoA. (S)-3-Hydroxybutanoyl-CoA + NADP+ <=> Acetoacetyl-CoA + NADPH + H+ (R01976, EC 1.1.1.157). Catalysed by 3-hydroxybutyryl-CoA dehydrogenase: AL072_16230, AL072_16305, AL072_16320, AL072_16325, AL072_16510, AL072_23985, AL072_28615, AL072_30080.
- Oxaloacetate <=> Phosphoenolpyruvate. GTP + Oxaloacetate <=> GDP + Phosphoenolpyruvate + CO2 (R00431, EC 4.1.1.32). Catalysed by phosphoenolpyruvate carboxykinase (GTP): AL072_04265.
- Oxaloacetate <=> Phosphoenolpyruvate. ITP + Oxaloacetate <=> IDP + Phosphoenolpyruvate + CO2 (R00726, EC 4.1.1.32). Catalysed by phosphoenolpyruvate carboxykinase (GTP): AL072_04265.
- L-Glutamate <=> L-Glutamine. 2 L-Glutamate + NADP+ <=> L-Glutamine + 2-Oxoglutarate + NADPH + H+ (R00114, EC 1.4.1.13). Catalysed by glutamate synthase (NADPH) large chain: AL072_03575; glutamate synthase (NADPH) small chain: AL072_03580.
- L-Glutamate <=> 2-Oxoglutarate. L-Glutamate + NAD+ + H2O <=> 2-Oxoglutarate + Ammonia + NADH + H+ (R00243, EC 1.4.1.2). Catalysed by glutamate dehydrogenase: AL072_21710.
- 2-Oxoglutarate <=> Succinyl-CoA. 2-Oxoglutarate + CoA + NAD+ <=> Succinyl-CoA + CO2 + NADH + H+ (R08549, EC 1.2.1.105). Catalysed by 2-oxoglutarate dehydrogenase E1 component: sucA (AL072_02330), AL072_22090; dihydrolipoyl dehydrogenase: AL072_06405, AL072_12245, AL072_18795; 2-oxoglutarate dehydrogenase E2 component (dihydrolipoamide succinyltransferase): AL072_02335.
- 4-Aminobutanoate <=> Succinate semialdehyde. 4-Aminobutanoate + 2-Oxoglutarate <=> Succinate semialdehyde + L-Glutamate (R01648, EC 2.6.1.19). Catalysed by 4-aminobutyrate aminotransferase / (S)-3-amino-2-methylpropionate transaminase / 5-aminovalerate transaminase: AL072_15340.
- 4-Aminobutanoate <=> Succinate semialdehyde. 4-Aminobutanoate + Pyruvate <=> Succinate semialdehyde + L-Alanine (R10178, EC 2.6.1.96). Catalysed by 4-aminobutyrate---pyruvate transaminase: AL072_03730.
- L-Glutamate <=> L-Glutamyl-tRNA(Glu). tRNA(Glu) + L-Glutamate + ATP <=> L-Glutamyl-tRNA(Glu) + Diphosphate + AMP (R05578, EC 6.1.1.17). Catalysed by glutamyl-tRNA synthetase: AL072_07505, AL072_12600.
- L-Glutamyl-tRNA(Glu) <=> (S)-4-Amino-5-oxopentanoate. L-Glutamyl-tRNA(Glu) + NADPH + H+ <=> (S)-4-Amino-5-oxopentanoate + tRNA(Glu) + NADP+ (R04109, EC 1.2.1.70). Catalysed by glutamyl-tRNA reductase: AL072_03690.
- 5-Aminolevulinate <=> Porphobilinogen. 2 5-Aminolevulinate <=> Porphobilinogen + 2 H2O (R00036, EC 4.2.1.24). Catalysed by porphobilinogen synthase: AL072_11695.
- Porphobilinogen <=> Hydroxymethylbilane. 4 Porphobilinogen + H2O <=> Hydroxymethylbilane + 4 Ammonia (R00084, EC 2.5.1.61). Catalysed by hydroxymethylbilane synthase: AL072_06015.
- Hydroxymethylbilane <=> Uroporphyrinogen III. Hydroxymethylbilane <=> Uroporphyrinogen III + H2O (R03165, EC 4.2.1.75). Catalysed by uroporphyrinogen-III synthase: AL072_06010, AL072_29670.
- Uroporphyrinogen III <=> Precorrin 2. 2 S-Adenosyl-L-methionine + Uroporphyrinogen III <=> 2 S-Adenosyl-L-homocysteine + Precorrin 2 (R03194, EC 2.1.1.107). Catalysed by uroporphyrin-III C-methyltransferase: AL072_25375, AL072_31240.
- Isocitrate <=> Glyoxylate. Isocitrate <=> Succinate + Glyoxylate (R00479, EC 4.1.3.1). Catalysed by isocitrate/methylisocitrate lyase: AL072_23530.
- 3-Phospho-D-glycerate <=> 3-Phosphonooxypyruvate. 3-Phospho-D-glycerate + NAD+ <=> 3-Phosphonooxypyruvate + NADH + H+ (R01513, EC 1.1.1.95). Catalysed by D-3-phosphoglycerate dehydrogenase / 2-oxoglutarate reductase: AL072_09755.
- Glycerone phosphate <=> Methylglyoxal. Glycerone phosphate <=> Methylglyoxal + Orthophosphate (R01016, EC 4.2.3.3). Catalysed by methylglyoxal synthase: AL072_24880.
- D-Fructose 6-phosphate <=> D-Fructose 1,6-bisphosphate. Diphosphate + D-Fructose 6-phosphate <=> Orthophosphate + D-Fructose 1,6-bisphosphate (R00764, EC 2.7.1.90). Catalysed by ATP-dependent phosphofructokinase / diphosphate-dependent phosphofructokinase: AL072_11070.
- D-Ribose 5-phosphate <=> 5-Phospho-alpha-D-ribose 1-diphosphate. ATP + D-Ribose 5-phosphate <=> AMP + 5-Phospho-alpha-D-ribose 1-diphosphate (R01049, EC 2.7.6.1). Catalysed by ribose-phosphate pyrophosphokinase: AL072_07795, AL072_29165.
- N6-Hydroxy-L-lysine <=> N6-Acetyl-N6-hydroxy-L-lysine. Acetyl-CoA + N6-Hydroxy-L-lysine <=> CoA + N6-Acetyl-N6-hydroxy-L-lysine (R03168, EC 2.3.1.102). Catalysed by acetyl CoA:N6-hydroxylysine acetyl transferase: AL072_22270.
- Glutaconyl-1-CoA <=> Crotonoyl-CoA. Glutaconyl-1-CoA <=> Crotonoyl-CoA + CO2 (R03028, EC 1.3.8.6, 7.2.4.5). Catalysed by carboxybiotin decarboxylase: AL072_31110.
- D-Lysine <=> 6-Amino-2-oxohexanoate. D-Lysine + 2-Oxo acid <=> 6-Amino-2-oxohexanoate + D-Amino acid (R02851, EC 2.6.1.21). Catalysed by D-alanine transaminase: AL072_18025.
- Delta1-Piperideine-2-carboxylate <=> L-Pipecolate. L-Pipecolate + NAD+ <=> Delta1-Piperideine-2-carboxylate + NADH + H+ (R02201, EC 1.5.1.1). Catalysed by 1-piperideine-2-carboxylate/1-pyrroline-2-carboxylate reductase [NAD(P)H]: AL072_25090.
- L-Serine <=> O-Acetyl-L-serine. L-Serine + Acetyl-CoA <=> O-Acetyl-L-serine + CoA (R00586, EC 2.3.1.30). Catalysed by serine O-acetyltransferase: AL072_01090, AL072_08780, AL072_19535, AL072_23625.
- Hydrogen sulfide + O-Acetyl-L-serine <=> Acetate + L-Cysteine. O-Acetyl-L-serine + Hydrogen sulfide <=> L-Cysteine + Acetate (R00897, EC 2.5.1.47). Catalysed by cysteine synthase: AL072_05840, AL072_13255.
- L-Serine <=> 5,10-Methylenetetrahydromethanopterin. L-Serine + 5,6,7,8-Tetrahydromethanopterin <=> 5,10-Methylenetetrahydromethanopterin + Glycine + H2O (R09099, EC 2.1.2.1). Catalysed by glycine hydroxymethyltransferase: glyA.
- 5,10-Methylenetetrahydromethanopterin <=> 5,10-Methenyltetrahydromethanopterin. 5,10-Methylenetetrahydromethanopterin + NADP+ <=> 5,10-Methenyltetrahydromethanopterin + NADPH (R08059, EC 1.5.1.-). Catalysed by methylene-tetrahydromethanopterin dehydrogenase: AL072_27070.
- 2-Phospho-D-glycerate <=> 3-Phospho-D-glycerate (R01518, EC 5.4.2.11, 5.4.2.12). Catalysed by 2,3-bisphosphoglycerate-dependent phosphoglycerate mutase: gpmA (AL072_19570); 2,3-bisphosphoglycerate-independent phosphoglycerate mutase: AL072_07255.
- alpha-D-Glucose 6-phosphate <=> beta-D-Fructose 6-phosphate (R02740, EC 5.3.1.9). Catalysed by glucose-6-phosphate isomerase: pgi.
- Homogentisate <=> 4-Maleylacetoacetate. Homogentisate + Oxygen <=> 4-Maleylacetoacetate (R02519, EC 1.13.11.5). Catalysed by homogentisate 1,2-dioxygenase: AL072_06600, AL072_23070.
- 4-Maleylacetoacetate <=> 4-Fumarylacetoacetate (R03181, EC 5.2.1.2). Catalysed by maleylacetoacetate isomerase: AL072_05120, AL072_06655, AL072_21240.
- 2,5-Dihydroxybenzoate <=> Maleylpyruvate. 2,5-Dihydroxybenzoate + Oxygen <=> Maleylpyruvate (R02656, EC 1.13.11.4). Catalysed by gentisate 1,2-dioxygenase: AL072_21235.
- 3-Fumarylpyruvate <=> Fumarate + Pyruvate. 3-Fumarylpyruvate + H2O <=> Fumarate + Pyruvate (R01085, EC 3.7.1.20). Catalysed by fumarylpyruvate hydrolase: AL072_03180, AL072_21245.
- 4-Hydroxybenzoate <=> Phenol. 4-Hydroxybenzoate <=> Phenol + CO2 (R01238, EC 4.1.1.61). Catalysed by flavin prenyltransferase: AL072_11100.
- 3,4-Dihydroxybenzoate <=> 3-Carboxy-cis,cis-muconate. 3,4-Dihydroxybenzoate + Oxygen <=> 3-Carboxy-cis,cis-muconate (R01631, EC 1.13.11.3). Catalysed by protocatechuate 3,4-dioxygenase, alpha subunit: AL072_23760; protocatechuate 3,4-dioxygenase, beta subunit: AL072_23765.
- Formate <=> CO2. Formate + NAD+ <=> H+ + CO2 + NADH (R00519, EC 1.17.1.9). Catalysed by formate dehydrogenase major subunit: AL072_00695, AL072_23925, AL072_26010; formate dehydrogenase iron-sulfur subunit: AL072_00690, AL072_21040, AL072_23930, AL072_26015; formate dehydrogenase subunit delta: AL072_28350; formate dehydrogenase subunit gamma: AL072_00680, AL072_23935, AL072_26020.
- 4-Hydroxybenzoate <=> 3,4-Dihydroxybenzoate. 4-Hydroxybenzoate + Oxygen + NADPH + H+ <=> 3,4-Dihydroxybenzoate + NADP+ + H2O (R01298, EC 1.14.13.2). Catalysed by p-hydroxybenzoate 3-monooxygenase: AL072_23615.
- 4-Hydroxybenzoate <=> 4-Hydroxybenzoyl-CoA. 4-Hydroxybenzoyl-CoA + H2O <=> 4-Hydroxybenzoate + CoA (R01301, EC 3.1.2.23). Catalysed by 4-hydroxybenzoyl-CoA thioesterase: AL072_23335.
- 3-Hydroxybenzoate <=> 2,5-Dihydroxybenzoate. 3-Hydroxybenzoate + Oxygen + NADH + H+ <=> 2,5-Dihydroxybenzoate + NAD+ + H2O (R02589, EC 1.14.13.24). Catalysed by 3-hydroxybenzoate 6-monooxygenase: AL072_21230.
- Formylmethanofuran <=> Formate. Formylmethanofuran + H2O <=> Formate + Methanofuran (R08060, EC 1.2.7.12). Catalysed by formylmethanofuran dehydrogenase subunit A: AL072_27055; formylmethanofuran dehydrogenase subunit B: AL072_27060; formylmethanofuran dehydrogenase subunit C: AL072_27045.
- S-(Hydroxymethyl)glutathione <=> S-Formylglutathione. S-(Hydroxymethyl)glutathione + NAD+ <=> S-Formylglutathione + NADH + H+ (R06983, EC 1.1.1.284). Catalysed by S-(hydroxymethyl)glutathione dehydrogenase / alcohol dehydrogenase: AL072_17055, AL072_26810.
- S-Formylglutathione <=> Formate. S-Formylglutathione + H2O <=> Formate + Glutathione (R00527, EC 3.1.2.12). Catalysed by S-formylglutathione hydrolase: AL072_17060.
- Formaldehyde <=> 5,10-Methylenetetrahydromethanopterin. 5,6,7,8-Tetrahydromethanopterin + Formaldehyde <=> 5,10-Methylenetetrahydromethanopterin + H2O (R08058, EC 4.2.1.147). Catalysed by 5,6,7,8-tetrahydromethanopterin hydro-lyase: AL072_27025.
- D-Gluconic acid <=> 6-Phospho-D-gluconate. ATP + D-Gluconic acid <=> ADP + 6-Phospho-D-gluconate (R01737, EC 2.7.1.12). Catalysed by gluconokinase: AL072_15225, AL072_23735.
- 2-Dehydro-3-deoxy-D-gluconate <=> (4S)-4,6-Dihydroxy-2,5-dioxohexanoate. 2-Dehydro-3-deoxy-D-gluconate + NAD+ <=> (4S)-4,6-Dihydroxy-2,5-dioxohexanoate + NADH + H+ (R01542, EC 1.1.1.127). Catalysed by 2-dehydro-3-deoxy-D-gluconate 5-dehydrogenase: AL072_16560, AL072_24870.
- L-Aspartate 4-semialdehyde <=> (2S,4S)-4-Hydroxy-2,3,4,5-tetrahydrodipicolinate. L-Aspartate 4-semialdehyde + Pyruvate <=> (2S,4S)-4-Hydroxy-2,3,4,5-tetrahydrodipicolinate + H2O (R10147, EC 4.3.3.7). Catalysed by 4-hydroxy-tetrahydrodipicolinate synthase: AL072_11660, AL072_16905, AL072_26105.
- 5-Hydroxyectoine <=> (2S,3S)-2-Acetamido-3-hydroxy-4-aminobutyrate. 5-Hydroxyectoine + H2O <=> (2S,3S)-2-Acetamido-3-hydroxy-4-aminobutyrate (R13638, EC 3.5.4.44). Catalysed by ectoine hydrolase: AL072_17685.
- (2S,3S)-2-Acetamido-3-hydroxy-4-aminobutyrate <=> 4-Amino-L-allothreonine. (2S,3S)-2-Acetamido-3-hydroxy-4-aminobutyrate + H2O <=> 4-Amino-L-allothreonine + Acetate (R13639, EC 3.5.1.125). Catalysed by N2-acetyl-L-2,4-diaminobutanoate deacetylase: AL072_17690.
- 3-Hydroxypimeloyl-CoA <=> 3-Oxopimeloyl-CoA. 3-Hydroxypimeloyl-CoA + NAD+ <=> 3-Oxopimeloyl-CoA + NADH + H+ (R05305, EC 1.1.1.35). Catalysed by 3-hydroxyacyl-CoA dehydrogenase: AL072_14265, AL072_15435, AL072_22465.
- 3-Oxopimeloyl-CoA <=> Glutaryl-CoA. 3-Oxopimeloyl-CoA + CoA <=> Glutaryl-CoA + Acetyl-CoA (R05586, EC 2.3.1.16). Catalysed by acetyl-CoA acyltransferase: AL072_15430, AL072_16225.
- Xanthine <=> Urate. Xanthine + NAD+ + H2O <=> Urate + NADH + H+ (R02103, EC 1.17.1.4). Catalysed by xanthine dehydrogenase YagR molybdenum-binding subunit: AL072_19040, AL072_23640; xanthine dehydrogenase YagS FAD-binding subunit: AL072_19035, AL072_23635; xanthine dehydrogenase small subunit: AL072_14460; xanthine dehydrogenase YagT iron-sulfur-binding subunit: AL072_19030, AL072_23630.
- 5-Hydroxyisourate <=> 5-Hydroxy-2-oxo-4-ureido-2,5-dihydro-1H-imidazole-5-carboxylate. 5-Hydroxyisourate + H2O <=> 5-Hydroxy-2-oxo-4-ureido-2,5-dihydro-1H-imidazole-5-carboxylate (R06601, EC 3.5.2.17). Catalysed by 5-hydroxyisourate hydrolase: AL072_18165, AL072_20810.
- (S)-Allantoin <=> Allantoate. (S)-Allantoin + H2O <=> Allantoate (R02425, EC 3.5.2.5). Catalysed by allantoinase: AL072_20815.
- Urea <=> HCO3- + Ammonia. Urea + 2 H2O <=> HCO3- + 2 Ammonia (R13420, EC 3.5.1.5). Catalysed by urease subunit alpha: ureC (AL072_07985); urease subunit beta: ureB (AL072_07980); urease subunit gamma: ureA (AL072_07975).
- Ammonia <=> L-Glutamine. ATP + L-Glutamate + Ammonia <=> ADP + Orthophosphate + L-Glutamine (R00253, EC 6.3.1.2). Catalysed by glutamine synthetase: glnA (AL072_13890), AL072_15505.
- Allantoate <=> (S)-Ureidoglycine. Allantoate + H2O <=> (S)-Ureidoglycine + Ammonia + CO2 (R02423, EC 3.5.3.9). Catalysed by allantoate deiminase: AL072_30195.
- (S)-Allantoin <=> (R)(-)-Allantoin (R03925, EC 5.1.99.3). Catalysed by allantoin racemase: AL072_17510, AL072_26480.
- Acrylic acid <=> Propenoyl-CoA. Acetyl-CoA + Acrylic acid <=> Acetate + Propenoyl-CoA (R05509, EC 2.8.3.12). Catalysed by glutaconate CoA-transferase, subunit A: AL072_23795; glutaconate CoA-transferase, subunit B: AL072_23790.
- Acrylic acid <=> Acrylamide. Acrylic acid + Ammonia <=> Acrylamide + H2O (R05551, EC 3.5.1.4). Catalysed by amidase: AL072_16830, AL072_30310, amiE (AL072_30715).
- 3'-Phosphoadenylyl sulfate <=> Adenylyl sulfate. 3'-Phosphoadenylyl sulfate + H2O <=> Adenylyl sulfate + Orthophosphate (R00508, EC 3.1.3.7). Catalysed by 3'(2'), 5'-bisphosphate nucleotidase: AL072_12335.
- O-Succinyl-L-homoserine + Hydrogen sulfide <=> L-Homocysteine + Succinate (R01288, EC 2.5.1.48, 2.5.1.-). Catalysed by cystathionine gamma-synthase: AL072_17090; O-succinylhomoserine sulfhydrylase: AL072_13430.
- Hydrogen sulfide <=> Polysulfide. n Hydrogen sulfide + n Quinone <=> Polysulfide + n Hydroquinone (R10152, EC 1.8.5.4). Catalysed by sulfide:quinone oxidoreductase: AL072_12625.
- 3-Oxoadipate <=> 2-Maleylacetate. 3-Oxoadipate + NAD+ <=> 2-Maleylacetate + NADH + H+ (R02988, EC 1.3.1.32). Catalysed by maleylacetate reductase: AL072_26845.
